UMP biosynthesis III in Bacteroides caecimuris
Subsystem of I48 (AGStecher/OMM12-Resource), a genome-scale metabolic model of Bacteroides caecimuris. It holds 8 reactions and 7 genes.

1. hydrogen-carbonate:L-glutamine amido-ligase (ADP-forming, carbamate-phosphorylating), EC 6.3.5.5, 2.7.2.9
   H2O + 2 ATP + L-Glutamine + H2CO3 -> 2 H+ + 2 ADP + Phosphate + L-Glutamate + Carbamoylphosphate  (cytosol)
   Genes: QQR17240_1 and (QQR17241_1 or QQR18784_1)

2. Carbamoyl-phosphate:L-aspartate carbamoyltransferase, EC 2.1.3.2
   Carbamoylphosphate + L-Aspartate <-> H+ + Phosphate + N-Carbamoyl-L-aspartate  (cytosol)
   Genes: QQR17422_1

3. (S)-Dihydroorotate amidohydrolase, EC 3.5.2.3
   H2O + S-Dihydroorotate <-> H+ + N-Carbamoyl-L-aspartate  (cytosol)

4. (S)-dihydroorotate:NAD+ oxidoreductase, EC 1.3.1.14
   NAD + S-Dihydroorotate -> H+ + NADH + Orotate  (cytosol)
   Genes: QQR17530_1

5. Orotidine-5'-phosphate:diphosphate phospho-alpha-D-ribosyl-transferase, EC 2.4.2.10
   PRPP + Orotate -> H+ + PPi + Orotidylic acid  (cytosol)
   Genes: QQR18875_1

6. orotidine-5'-phosphate carboxy-lyase (UMP-forming), EC 4.1.1.23
   H+ + Orotidylic acid -> CO2 + UMP  (cytosol)
   Genes: QQR18568_1

7. rxn07456, EC 6.3.5.5, 2.7.2.9
   2 ATP + H2CO3 + NH3 -> 2 H+ + 2 ADP + Phosphate + Carbamoylphosphate  (cytosol)
   Genes: QQR17240_1 and (QQR17241_1 or QQR18784_1)

8. 5-fluorouridine monophosphate:diphosphate phospho-alpha-D-ribosyl-transferase, EC 2.4.2.10
   PRPP + 5-FU -> PPi + 5-Fluorouridine monophosphate  (cytosol)
   Genes: QQR18875_1